fatty acid elongation -- saturated in an organism or community that the file does not name
Subsystem of SRR22360817_bin.27 (ParkinsonLab/Chicken_microbiome), a genome-scale metabolic model of an organism or community that the file does not name. It holds 32 reactions and 3 genes.

1. Butyryl-[acyl-carrier protein]:malonyl-CoA C-acyltransferase(decarboxylating, oxoacyl- and enoyl-reducing) (rxn05322_c0), EC 1.3.1.9
   H+ + NADH + But-2-enoyl-[acyl-carrier protein] → NAD + Butyryl-ACP  (cytosol)
   Genes: k141_149433_1_834

2. butyryl-[acyl-carrier protein]:malonyl-[acyl-carrier-protein] C-acyltransferase (decarboxylating) (rxn05346_c0), EC 2.3.1.179, 2.3.1.41
   H+ + Butyryl-ACP + Malonyl-acyl-carrierprotein- → CO2 + ACP + 3-Oxohexanoyl-[acp]  (cytosol)
   Genes: k141_125971_6089_7042 or k141_132989_3199_1970

3. Tetradecanoyl-[acyl-carrier protein]:malonyl-CoA C-acyltransferase(decarboxylating, oxoacyl- and enoyl-reducing) (rxn05323_c0), EC 1.3.1.9
   H+ + NADH + (2E)-Tetradecenoyl-[acp] → NAD + Myristoyl-ACP  (cytosol)
   Genes: k141_149433_1_834

4. Tetradecanoyl-[acyl-carrier protein]:malonyl-[acyl-carrier-protein] C-acyltransferase (decarboxylating) (rxn05344_c0), EC 2.3.1.179, 2.3.1.41
   H+ + Myristoyl-ACP + Malonyl-acyl-carrierprotein- → CO2 + ACP + 3-oxohexadecanoyl-acp  (cytosol)
   Genes: k141_125971_6089_7042 or k141_132989_3199_1970

5. Dodecanoyl-[acyl-carrier protein]:malonyl-CoA C-acyltransferase(decarboxylating, oxoacyl- and enoyl-reducing) (rxn05324_c0), EC 1.3.1.9
   H+ + NADH + (2E)-Dodecenoyl-[acp] → NAD + Dodecanoyl-ACP  (cytosol)
   Genes: k141_149433_1_834

6. dodecanoyl-[acyl-carrier-protein]:malonyl-[acyl-carrier-protein] C-acyltransferase (decarboxylating) (rxn05345_c0), EC 2.3.1.179, 2.3.1.41
   H+ + Dodecanoyl-ACP + Malonyl-acyl-carrierprotein- → CO2 + ACP + 3-oxotetradecanoyl-acp  (cytosol)
   Genes: k141_125971_6089_7042 or k141_132989_3199_1970

7. Octanoyl-[acyl-carrier protein]:malonyl-CoA C-acyltransferase(decarboxylating, oxoacyl- and enoyl-reducing) (rxn05325_c0), EC 1.3.1.9
   H+ + NADH + (2E)-Octenoyl-[acp] → NAD + Octanoyl-ACP  (cytosol)
   Genes: k141_149433_1_834

8. Octanoyl-[acyl-carrier protein]:malonyl-[acyl-carrier-protein] C-acyltransferase (decarboxylating) (rxn05343_c0), EC 2.3.1.179, 2.3.1.41
   H+ + Octanoyl-ACP + Malonyl-acyl-carrierprotein- → CO2 + 3-oxodecanoyl-acp + ACP  (cytosol)
   Genes: k141_125971_6089_7042 or k141_132989_3199_1970

9. Hexanoyl-[acyl-carrier protein]:malonyl-CoA C-acyltransferase(decarboxylating, oxoacyl- and enoyl-reducing) (rxn05326_c0), EC 1.3.1.9
   H+ + NADH + (2E)-Hexenoyl-[acp] → NAD + Hexanoyl-ACP  (cytosol)
   Genes: k141_149433_1_834

10. hexanoyl-[acyl-carrier protein]:malonyl-[acyl-carrier-protein] C-acyltransferase (decarboxylating) (rxn05350_c0), EC 2.3.1.179, 2.3.1.41
   H+ + Hexanoyl-ACP + Malonyl-acyl-carrierprotein- → CO2 + ACP + 3-oxooctanoyl-acp  (cytosol)
   Genes: k141_125971_6089_7042 or k141_132989_3199_1970

11. Decanoyl-[acyl-carrier protein]:malonyl-CoA C-acyltransferase(decarboxylating, oxoacyl- and enoyl-reducing) (rxn05327_c0), EC 1.3.1.9
   H+ + NADH + (2E)-Decenoyl-[acp] → NAD + Decanoyl-ACP  (cytosol)
   Genes: k141_149433_1_834

12. Decanoyl-[acyl-carrier protein]:malonyl-[acyl-carrier-protein] C-acyltransferase (decarboxylating) (rxn05348_c0), EC 2.3.1.179, 2.3.1.41
   H+ + Decanoyl-ACP + Malonyl-acyl-carrierprotein- → CO2 + ACP + 3-oxododecanoyl-acp  (cytosol)
   Genes: k141_125971_6089_7042 or k141_132989_3199_1970

13. Hexadecanoyl-[acyl-carrier protein]:malonyl-CoA C-acyltransferase(decarboxylating, oxoacyl- and enoyl-reducing) (rxn05328_c0), EC 1.3.1.9
   H+ + NADH + (2E)-Hexadecenoyl-[acp] → NAD + hexadecanoyl-acp  (cytosol)
   Genes: k141_149433_1_834

14. acyl-[acyl-carrier-protein]:NAD+ oxidoreductase (rxn05994_c0), EC 1.3.1.9
   H+ + NADH + trans-2,3-Dehydroacyl-[acyl-carrier protein] → NAD + Acyl-[acyl-carrier protein]  (cytosol)
   Genes: k141_149433_1_834

15. rxn07579 (rxn07579_c0), EC 1.3.1.9
   H+ + NADH + (2E)-Octadecenoyl-[acp] → NAD + Stearoyl-[acyl-carrier protein]  (cytosol)
   Genes: k141_149433_1_834

16. 3-oxoacyl-[acyl-carrier-protein] synthase (n-C12:1) (rxn07997_c0), EC 2.3.1.179, 2.3.1.41
   H+ + Malonyl-acyl-carrierprotein- + cis-dec-3-enoyl-[acyl-carrier protein] → CO2 + ACP + 3-oxo-cis-dodec-5-enoyl-[acyl-carrier protein]  (cytosol)
   Genes: k141_132989_3199_1970

17. enoyl-[acyl-carrier-protein] reductase (NADH) (n-C12:1) (rxn08386_c0), EC 1.3.1.9
   H+ + NADH + trans-3-cis-5-dodecenoyl-[acyl-carrier protein] ⇌ NAD + cis-dodec-5-enoyl-[acyl-carrier protein]  (cytosol)
   Genes: k141_149433_1_834

18. 3-oxoacyl-[acyl-carrier-protein] synthase (n-C14:1) (rxn07998_c0), EC 2.3.1.179, 2.3.1.41
   H+ + Malonyl-acyl-carrierprotein- + cis-dodec-5-enoyl-[acyl-carrier protein] → CO2 + ACP + 3-oxo-cis-myristol-7-eoyl-[acyl-carrier protein]  (cytosol)
   Genes: k141_132989_3199_1970

19. enoyl-[acyl-carrier-protein] reductase (NADH) (n-C14:1) (rxn08390_c0), EC 1.3.1.9
   H+ + NADH + trans-3-cis-7-myristoleoyl-[acyl-carrier protein] ⇌ NAD + Tetradecenoyl-ACP  (cytosol)
   Genes: k141_149433_1_834

20. 3-oxoacyl-[acyl-carrier-protein] synthase (n-C16:1) (rxn08000_c0), EC 2.3.1.179, 2.3.1.41
   H+ + Malonyl-acyl-carrierprotein- + Tetradecenoyl-ACP → CO2 + ACP + 3-oxo-cis-palm-9-eoyl-[acyl-carrier protein]  (cytosol)
   Genes: k141_132989_3199_1970

21. trans hexadecenoyl-[acp] reductase (rxn08392_c0), EC 1.3.1.9
   H+ + NADH + (2E)-Hexadecenoyl-[acp] → NAD + Palmitoyl-ACP  (cytosol)
   Genes: k141_149433_1_834

22. 3-oxoacyl-[acyl-carrier-protein] synthase (n-C18:0) (rxn08001_c0), EC 2.3.1.179, 2.3.1.41
   H+ + Malonyl-acyl-carrierprotein- + Palmitoyl-ACP → CO2 + ACP + 3-Oxooctadecanoyl-[acyl-carrier protein]  (cytosol)
   Genes: k141_132989_3199_1970

23. enoyl-[acyl-carrier-protein] reductase (NADH) (n-C16:1) (rxn08394_c0), EC 1.3.1.9
   H+ + NADH + trans-3-cis-9-palmitoleoyl-[acyl-carrier protein] ⇌ NAD + Hexadecenoyl-ACP  (cytosol)
   Genes: k141_149433_1_834

24. 3-oxoacyl-[acyl-carrier-protein] synthase (n-C18:1) (rxn08002_c0), EC 2.3.1.179, 2.3.1.41
   H+ + Malonyl-acyl-carrierprotein- + Hexadecenoyl-ACP → CO2 + ACP + 3-oxo-cis-vacc-11-enoyl-[acyl-carrier protein]  (cytosol)
   Genes: k141_132989_3199_1970

25. enoyl-[acyl-carrier-protein] reductase (NADH) (n-C18:1) (rxn08398_c0), EC 1.3.1.9
   H+ + NADH + trans-3-cis-11-vacceoyl-[acyl-carrier protein] ⇌ NAD + Octadecenoyl-ACP  (cytosol)
   Genes: k141_149433_1_834

26. b-ketoacyl synthetase (Iso-C14:0) (rxn13667_c0), EC 2.3.1.179, 2.3.1.41
   12 H+ + 8 NADPH + 4 Malonyl-acyl-carrierprotein- + Iso-C6:0 ACP → 4 H2O + 4 CO2 + 8 NADP + 4 ACP + Iso-C14:0 ACP  (cytosol)
   Genes: k141_132989_3199_1970

27. b-ketoacyl synthetase (Iso-C15:0) (rxn13668_c0), EC 2.3.1.179, 2.3.1.41
   12 H+ + 8 NADPH + 4 Malonyl-acyl-carrierprotein- + Iso-C7:0 ACP → 4 H2O + 4 CO2 + 8 NADP + 4 ACP + iso-C15:0 ACP  (cytosol)
   Genes: k141_132989_3199_1970

28. b-ketoacyl synthetase (C15:0) (rxn13669_c0), EC 2.3.1.179, 2.3.1.41
   15 H+ + 10 NADPH + 5 Malonyl-acyl-carrierprotein- + Fatty Acid (n-C5:0 ACP) → 5 H2O + 5 CO2 + 10 NADP + 5 ACP + pentadecanoyl-ACP (n-C15:0ACP)  (cytosol)
   Genes: k141_132989_3199_1970

29. b-ketoacyl synthetase (Iso-C16:0) (rxn13671_c0), EC 2.3.1.179, 2.3.1.41
   15 H+ + 10 NADPH + 5 Malonyl-acyl-carrierprotein- + Iso-C6:0 ACP → 5 H2O + 5 CO2 + 10 NADP + 5 ACP + Iso-C16:0 ACP  (cytosol)
   Genes: k141_132989_3199_1970

30. b-ketoacyl synthetase (C17:0) (rxn13673_c0), EC 2.3.1.179, 2.3.1.41
   18 H+ + 12 NADPH + 6 Malonyl-acyl-carrierprotein- + Fatty Acid (n-C5:0 ACP) → 6 H2O + 6 CO2 + 12 NADP + 6 ACP + heptadecanoyl-ACP (n-C17:0ACP)  (cytosol)
   Genes: k141_132989_3199_1970

31. MALONYL-ACPDECARBOX-RXN (rxn27984_c0), EC 2.3.1.179, 2.3.1.41
   H+ + Malonyl-acyl-carrierprotein- → CO2 + Acetyl-ACP  (cytosol)
   Genes: k141_132989_3199_1970

32. Acyl-[acyl-carrier-protein]:malonyl-[acyl-carrier-protein] C-acyltransferase (decarboxylating) (rxn05347_c0), EC 2.3.1.179, 2.3.1.41
   H+ + Malonyl-acyl-carrierprotein- + Acetyl-ACP → CO2 + ACP + Acetoacetyl-ACP  (cytosol)
   Genes: k141_125971_6089_7042 or k141_132989_3199_1970